Butanoate metabolism in Escherichia coli MS 145 7
Subsystem of AGORA2 Escherichia coli MS 145 7, a genome-scale metabolic model of Escherichia coli MS 145 7, version 2.01. It holds 7 reactions and 7 genes.

reaction | equation | compartment | EC | gene rule | PMID
3HBCOAE: (S)-3-Hydroxybutanoyl-coa[c] 3-epimerase | (S)-3-hydroxybutanoyl-CoA(4-) <=> (R)-3-hydroxybutanoyl-CoA(4-) | cytosol | 5.1.2.3 | (HMPREF9348_RS09420 or HMPREF9348_RS06890) or (HMPREF9348_RS06890 or HMPREF9348_RS09420) | -
BDH: (R)-3-Hydroxybutanoate:NAD+ oxidoreductase | (R)-3-hydroxybutyrate + Nicotinamide adenine dinucleotide <=> Acetoacetate + proton + Nicotinamide adenine dinucleotide - reduced | cytosol | 1.1.1.30 | HMPREF9348_RS13845 | -
GLUTCOADH2: glutaryl-CoA dehydrogenase | Flavin adenine dinucleotide oxidized + glutaryl-CoA(5-) + proton => crotonoyl-CoA(4-) + Carbon dioxide + Flavin adenine dinucleotide reduced | cytosol | 1.3.8.6 | - | -
ACOAD1: acyl-CoA dehydrogenase (butanoyl-CoA) | crotonoyl-CoA(4-) + proton + Nicotinamide adenine dinucleotide - reduced <=> Butanoyl-CoA + Nicotinamide adenine dinucleotide | cytosol | 1.3.8.1 | HMPREF9348_RS02175 | -
MALDDH: malate decarboxylating oxidoreductase (decarboxylating) | D-Malate + Nicotinamide adenine dinucleotide => Carbon dioxide + Nicotinamide adenine dinucleotide - reduced + Pyruvate | cytosol | 1.1.1.83 | HMPREF9348_RS18440 and HMPREF9348_RS18440 | -
SSALxr: succinate-semialdehyde dehydrogenase (NAD), reversible | Water + Nicotinamide adenine dinucleotide + Succinic semialdehyde <=> 2 proton + Nicotinamide adenine dinucleotide - reduced + Succinate | cytosol | 1.2.1.16, 1.2.1.24 | HMPREF9348_RS07025 | -
SSALyr: succinate-semialdehyde dehydrogenase (NADP), reversible | Water + Nicotinamide adenine dinucleotide phosphate + Succinic semialdehyde <=> 2 proton + Nicotinamide adenine dinucleotide phosphate - reduced + Succinate | cytosol | 1.2.1.16 | HMPREF9348_RS14210 | -